One subsystem of EMBL GEMs Lachnoanaerobaculum saburreum DSM 3986, a genome-scale metabolic model of Lachnoanaerobaculum saburreum DSM 3986: 6 reactions and 4 genes.
The model file names no subsystems; reactions are grouped by the subsystem or pathway that their identifiers have in BiGG, VMH, KEGG or MetaCyc, so a group may be only a fragment of its pathway.

- 4-Amino-5-hydroxymethyl-2-methylpyrimidine + CTP → 4-Amino-2-methyl-5-phosphomethylpyrimidine + CDP + H+ in the cytosol. Hydroxymethylpyrimidine kinase (CTP), encoded by WP_040461314.1.
- 4-Amino-5-hydroxymethyl-2-methylpyrimidine + UTP → 4-Amino-2-methyl-5-phosphomethylpyrimidine + H+ + UDP in the cytosol. Hydroxymethylpyrimidine kinase (UTP), encoded by WP_040461314.1.
- 4-Amino-5-hydroxymethyl-2-methylpyrimidine + GTP → 4-Amino-2-methyl-5-phosphomethylpyrimidine + GDP + H+ in the cytosol. Hydroxymethylpyrimidine kinase (GTP), encoded by WP_040461314.1.
- 2-C-methyl-D-erythritol 2,4-cyclodiphosphate + H+ + Ferredoxin (reduced form 4:2) → 1-hydroxy-2-methyl-2-(E)-butenyl 4-diphosphate + H2O + Ferredoxin (oxidized form 4:2) in the cytosol. 2C-methyl-D-erythritol 2,4 cyclodiphosphate dehydratase, encoded by WP_008751414.1.
- FADH2 + H+ + 5,10-Methylenetetrahydrofolate → 5-Methyltetrahydrofolate + FAD in the cytosol. 5,10-methylenetetrahydrofolate reductase (FADH2) (EC 1.7.99.5), encoded by WP_008751858.1.
- D-4'-Phosphopantothenate + CTP + L-Cysteine → N-((R)-4-Phosphopantothenoyl)-L-cysteine + CDP + H+ + Phosphate in the cytosol. Phosphopantothenate-cysteine ligase (EC 6.3.2.5), encoded by WP_040461385.1.

Subsystem: Vitamins and Cofactor Biosynthesis